One subsystem of 151 (SBRG/bigg_models), a genome-scale metabolic model of an organism or community that the file does not name: 41 reactions and 41 genes.

1. Acetylornithine deacetylase, EC 3.5.1.14, 3.5.1.16
   H2O + N2-Acetyl-L-ornithine → Ornithine + Acetate  (cytosol)
   Genes: ECW_m4313

2. Ornithine carbamoyltransferase, EC 2.1.3.3
   Carbamoyl phosphate + Ornithine ⇌ L-Citrulline + Phosphate + H+  (cytosol)
   Genes: ECW_m4614 or ECW_m4614

3. Argininosuccinate synthase, EC 6.3.4.5
   L-Aspartate + L-Citrulline + ATP → AMP + N(omega)-(L-Arginino)succinate + Diphosphate + H+  (cytosol)
   Genes: ECW_m3444

4. Argininosuccinate lyase, EC 4.3.2.1
   N(omega)-(L-Arginino)succinate ⇌ Fumarate + L-Arginine  (cytosol)
   Genes: ECW_m4316

5. Arginine decarboxylase, EC 4.1.1.19
   H+ + L-Arginine → Agmatine + CO2  (cytosol)
   Genes: ECW_m4477

6. Agmatinase, EC 3.5.3.11
   H2O + Agmatine → Putrescine + Urea  (cytosol)
   Genes: ECW_m3196

7. Putrescine Transaminase, EC 2.6.1.29, 2.6.1.82
   Putrescine + 2-Oxoglutarate → L-Glutamate + 4-Aminobutanal  (cytosol)
   Genes: ECW_m3340

8. Aminobutyraldehyde dehydrogenase, EC 1.2.1.-, 1.2.1.19, 1.2.1.3
   4-Aminobutanal + NAD+ + H2O → NADH + 2 H+ + 4-Aminobutanoate  (cytosol)
   Genes: ECW_m1572

9. 4-aminobutyrate transaminase, EC 2.6.1.19
   4-Aminobutanoate + 2-Oxoglutarate → L-Glutamate + Succinic semialdehyde  (cytosol)
   Genes: ECW_m2859 or ECW_m1398

10. N-acetylglutamate synthase, EC 2.3.1.1
   Acetyl-CoA + L-Glutamate → CoA + H+ + N-Acetyl-L-glutamate  (cytosol)
   Genes: ECW_m3060

11. Acetylglutamate kinase, EC 2.7.2.8
   N-Acetyl-L-glutamate + ATP → ADP + N-Acetyl-L-glutamyl 5-phosphate  (cytosol)
   Genes: ECW_m4315

12. N-acetyl-g-glutamyl-phosphate reductase, EC 1.2.1.38
   NADP+ + Phosphate + N-Acetyl-L-glutamate 5-semialdehyde ⇌ N-Acetyl-L-glutamyl 5-phosphate + NADPH + H+  (cytosol)
   Genes: ECW_m4314

13. Acetylornithine transaminase, EC 2.6.1.11
   2-Oxoglutarate + N2-Acetyl-L-ornithine ⇌ N-Acetyl-L-glutamate 5-semialdehyde + L-Glutamate  (cytosol)
   Genes: ECW_m1917 or ECW_m3615

14. N-acetylornithine deacetylase
   H2O + N-Acetyl-L-glutamate 5-semialdehyde → L-Glutamate 5-semialdehyde + Acetate  (cytosol)
   Genes: ECW_m4313

15. L-glutamate 5-semialdehyde dehydratase (spontaneous)
   L-Glutamate 5-semialdehyde → H+ + H2O + 1-Pyrroline-5-carboxylate  (cytosol)
   Genes: none (spontaneous)

16. 1-pyrroline-5-carboxylate dehydrogenase, EC 1.2.1.88, 1.5.1.12
   NAD+ + 2 H2O + 1-Pyrroline-5-carboxylate → NADH + H+ + L-Glutamate  (cytosol)
   Genes: ECW_m1124

17. Glutamate 5-kinase, EC 2.7.2.11
   L-Glutamate + ATP → ADP + L-Glutamate 5-phosphate  (cytosol)
   Genes: ECW_m0356

18. Glutamate-5-semialdehyde dehydrogenase, EC 1.2.1.41
   L-Glutamate 5-phosphate + NADPH + H+ → L-Glutamate 5-semialdehyde + Phosphate + NADP+  (cytosol)
   Genes: ECW_m0357

19. 2-keto-4-methylthiobutyrate transamination, EC 2.6.1.5, 2.6.1.57
   L-Glutamate + 2-keto-4-methylthiobutyrate → L-Methionine + 2-Oxoglutarate  (cytosol)
   Genes: ECW_m0889

20. Succinylornithine transaminase, EC 2.6.1.81
   N2-Succinyl-L-ornithine + 2-Oxoglutarate → L-Glutamate + N2-Succinyl-L-glutamate 5-semialdehyde  (cytosol)
   Genes: ECW_m1917

21. Succinylglutamic semialdehyde dehydrogenase, EC 1.2.1.71
   H2O + N2-Succinyl-L-glutamate 5-semialdehyde + NAD+ → N2-Succinyl-L-glutamate + NADH + 2 H+  (cytosol)
   Genes: ECW_m1915

22. Succinylglutamate desuccinylase, EC 3.5.1.96
   H2O + N2-Succinyl-L-glutamate → Succinate + L-Glutamate  (cytosol)
   Genes: ECW_m1913

23. Pyrroline-5-carboxylate reductase, EC 1.5.1.2
   1-Pyrroline-5-carboxylate + NADPH + 2 H+ → L-Proline + NADP+  (cytosol)
   Genes: ECW_m0456

24. Proline dehydrogenase, EC 1.5.-.-, 1.5.99.8
   L-Proline + FAD → FADH2 + 1-Pyrroline-5-carboxylate + H+  (cytosol)
   Genes: ECW_m1124

25. Gamma-hydroxybutyrate dehydrogenase (NADH), EC 1.1.1.61
   NADH + Succinic semialdehyde + H+ ⇌ NAD+ + gamma-hydroxybutyrate  (cytosol)
   Genes: ECW_m4186

26. Succinate-semialdehyde dehydrogenase (NAD), EC 1.2.1.16, 1.2.1.24
   NAD+ + Succinic semialdehyde + H2O → NADH + Succinate + 2 H+  (cytosol)
   Genes: ECW_m1654

27. Succinate-semialdehyde dehydrogenase (NADP), EC 1.2.1.16, 1.2.1.79
   Succinic semialdehyde + H2O + NADP+ → NADPH + Succinate + 2 H+  (cytosol)
   Genes: ECW_m2858 or ECW_m1654

28. Spermidine synthase, EC 2.5.1.16
   S-Adenosylmethioninamine + Putrescine → 5-Methylthioadenosine + Spermidine + H+  (cytosol)
   Genes: ECW_m0118

29. Methylthioadenosine nucleosidase, EC 3.2.2.16, 3.2.2.9
   H2O + 5-Methylthioadenosine → 5-Methylthio-D-ribose + Adenine  (cytosol)
   Genes: ECW_m0156

30. Glutathionylspermidine synthetase, EC 6.3.1.8, 6.3.1.9
   Reduced glutathione + ATP + Spermidine → Glutathionylspermidine + Phosphate + H+ + ADP  (cytosol)
   Genes: ECW_m3262

31. Glutathionylspermidine amidase, EC 3.5.1.-, 3.5.1.78
   H2O + Glutathionylspermidine → Reduced glutathione + Spermidine  (cytosol)
   Genes: ECW_m3262

32. Spermidine acetyltransferase, EC 2.3.1.57
   Acetyl-CoA + Spermidine → N1-Acetylspermidine + CoA + H+  (cytosol)
   Genes: ECW_m1749

33. Spermidine acetyltransferase (N8), EC 2.3.1.57, 2.6.1.29
   Spermidine + Acetyl-CoA → CoA + H+ + N8-Acetylspermidine  (cytosol)
   Genes: ECW_m1749

34. Arginine succinyltransferase, EC 2.3.1.109
   Succinyl-CoA + L-Arginine → H+ + N2-Succinyl-L-arginine + CoA  (cytosol)
   Genes: ECW_m1916

35. Succinylarginine dihydrolase, EC 3.5.3.23
   2 H2O + N2-Succinyl-L-arginine + 2 H+ → CO2 + 2 Ammonium + N2-Succinyl-L-ornithine  (cytosol)
   Genes: ECW_m1914

36. Ornithine Decarboxylase, EC 4.1.1.17
   H+ + Ornithine → CO2 + Putrescine  (cytosol)
   Genes: ECW_m3223 or ECW_m0743

37. Adenosylmethionine decarboxylase, EC 4.1.1.50
   S-Adenosyl-L-methionine + H+ → S-Adenosylmethioninamine + CO2  (cytosol)
   Genes: ECW_m0117

38. Aminopropylcadaverine synthase, EC 2.5.1, 2.5.1.16
   S-Adenosylmethioninamine + 1,5-Diaminopentane → N-3-aminopropyl-1,5-diaminopentane + 5-Methylthioadenosine + H+  (cytosol)
   Genes: ECW_m0118

39. Aminopeptidase (pro-gly)
   H2O + L-Prolinylglycine → Glycine + L-Proline  (cytosol)
   Genes: ECW_m4620 or ECW_m0351 or ECW_m2749 or ECW_m1042

40. Arginine decarboxylase, EC 4.1.1.19
   H+ + L-Arginine → Agmatine + CO2  (periplasm)
   Genes: ECW_m3198

41. Carbamoyl-phosphate synthase (glutamine-hydrolysing), EC 6.3.5.5
   H2O + Bicarbonate + 2 ATP + L-Glutamine → Carbamoyl phosphate + Phosphate + 2 ADP + 2 H+ + L-Glutamate  (cytosol)
   Genes: ECW_m0031 and ECW_m0032

Genes: ECW_m2859, ECW_m1398, ECW_m1572, ECW_m4315, ECW_m3060, ECW_m4313, ECW_m1917, ECW_m3615, ECW_m0117, ECW_m3196, ECW_m4314, ECW_m4620, ECW_m0351, ECW_m2749, ECW_m1042, ECW_m0118, ECW_m4477, ECW_m3198, ECW_m4316, ECW_m3444, ECW_m1916, ECW_m0031, ECW_m0032, ECW_m0357, ECW_m4186, ECW_m0356, ECW_m3262, ECW_m0156, ECW_m4614, ECW_m3223, ECW_m0743, ECW_m1124, ECW_m0456, ECW_m3340, ECW_m1914, ECW_m1913, ECW_m1915, ECW_m1749, ECW_m1654, ECW_m2858, ECW_m0889

Subsystem: Arginine and Proline Metabolism